D-sorbitol degradation I in Nostoc punctiforme
Subsystem of Nostoc-punctiforme (paromita98/RECONSTRUCTION-OF-GENOME-SCALE-METABOLIC-MODEL), a genome-scale metabolic model of Nostoc punctiforme. It holds 5 reactions.

1. D-Glucitol:NAD+ 2-oxidoreductase (rxn00634_c0), EC 1.1.1.14
   NAD + Sorbitol ⇌ H+ + NADH + D-Fructose  (cytosol)

2. ATP:D-fructose 6-phosphotransferase (rxn00547_c0), EC 2.7.1.4
   ATP + D-Fructose → H+ + ADP + D-fructose-6-phosphate  (cytosol)

3. ATP:D-fructose 6-phosphotransferase (rxn15081_c0), EC 2.7.1.4
   ATP + D-Fructose → H+ + ADP + 6-O-phosphonato-beta-D-fructofuranose  (cytosol)

4. L-iditol:NAD+ 2-oxidoreductase (rxn04943_c0), EC 1.1.1.14
   NAD + L-Iditol ⇌ H+ + NADH + L-Sorbose  (cytosol)

5. ATP:D-fructose 6-phosphotransferase (rxn15435_c0), EC 2.7.1.4
   ATP + FRUCTOSE → H+ + ADP + 6-O-phosphonato-beta-D-fructofuranose  (cytosol)